KBase model GCF_000023925.1: Streptomycin biosynthesis
Organism: Kytococcus sedentarius DSM 20547
5 reactions and 2 genes.
The model file names no subsystems; reactions are grouped by the subsystem or pathway that their identifiers have in BiGG, VMH, KEGG or MetaCyc, so a group may be only a fragment of its pathway.

1. 1D-myo-Inositol 3-phosphate phosphohydrolase (rxn00883_c0), EC 3.1.3.25
   H2O + Inositol 3-phosphate -> Phosphate + L-Inositol  (cytosol)
   Genes: KSED_RS07730

2. dTTP:alpha-D-glucose-1-phosphate thymidylyltransferase (rxn01675_c0), EC 2.7.7.24
   Glucose-1-phosphate + TTP -> PPi + dTDPglucose  (cytosol)

3. dTDPglucose 4,6-hydro-lyase (rxn01997_c0), EC 4.2.1.46
   dTDPglucose -> H2O + dTDP-4-oxo-6-deoxy-D-glucose  (cytosol)

4. dTDP-4-dehydro-6-deoxy-D-glucose 3,5-epimerase (rxn02000_c0), EC 5.1.3.13
   dTDP-4-oxo-6-deoxy-D-glucose <-> dTDP-4-oxo-L-rhamnose  (cytosol)
   Genes: KSED_RS09110

5. dTDP-6-deoxy-L-mannose:NADP+ 4-oxidoreductase (rxn02003_c0), EC 1.1.1.133
   NADPH + H+ + dTDP-4-oxo-L-rhamnose -> NADP + dTDP-rhamnose  (cytosol)

Genes: KSED_RS09110, KSED_RS07730